Vitamin B6 metabolism in an organism or community that the file does not name
Subsystem of AAA028P02 (celawson87/reverseEcology), a genome-scale metabolic model of an organism or community that the file does not name. It holds 4 reactions and 5 genes.
The model file names no subsystems; reactions are grouped by the subsystem or pathway that their identifiers have in BiGG, VMH, KEGG or MetaCyc, so a group may be only a fragment of its pathway.

reaction | equation | compartment | EC | gene rule | PMID
O-Phospho-4-hydroxy-L-threonine phospho-lyase (adding water) | H2O + 4-(Phosphonooxy)-threonine → Phosphate + H+ + 4-Hydroxy-L-threonine | cytosol | 4.2.3.1 | AAA028P02_CDS_1603 | -
rxn05144 | L-Glutamine + Glyceraldehyde3-phosphate + D-Ribulose5-phosphate → 3 H2O + Phosphate + Pyridoxal phosphate + L-Glutamate + 2 H+ | cytosol | - | AAA028P02_CDS_1429 or AAA028P02_CDS_1430 | -
O-Phospho-4-hydroxy-L-threonine:2-oxoglutarate aminotransferase | 2-Oxoglutarate + 4-(Phosphonooxy)-threonine ⇌ L-Glutamate + 2-Oxo-3-hydroxy-4-phosphobutanoate | cytosol | 2.6.1.52 | AAA028P02_CDS_283 | -
D-erythrose 4-phosphate:NAD+ oxidoreductase | H2O + NAD + D-Erythrose4-phosphate → NADH + 2 H+ + 4-Phosphoerythronate | cytosol | 1.2.1.72 | AAA028P02_CDS_1488 | -

Genes: AAA028P02_CDS_1603, AAA028P02_CDS_1429, AAA028P02_CDS_1430, AAA028P02_CDS_1488, AAA028P02_CDS_283